One subsystem of 1946334.0 (lanl/friendlyNets), a genome-scale metabolic model of Chthonomonas sp. UBA2387: 13 reactions and 13 genes.
The model file names no subsystems; reactions are grouped by the subsystem or pathway that their identifiers have in BiGG, VMH, KEGG or MetaCyc, so a group may be only a fragment of its pathway.

reaction | equation | compartment | EC | gene rule | PMID
5-Amino-2-oxopentanoate:2-oxoglutarate aminotransferase | L-histidinol-phosphate + 2-Oxoglutarate <-> imidazole acetol-phosphate + L-Glutamate | cytosol | 2.6.1.9 | MBL8047060.1 | -
5-Formiminotetrahydrofolate:L-glutamate N-formiminotransferase | 5-Formiminotetrahydrofolate + L-Glutamate <-> Tetrahydrofolate + N-Formimino-L-glutamate | cytosol | 2.1.2.5 | MBL8049110.1 or MBL8049110.1 | -
1-(5-phospho-D-ribosyl)-ATP:diphosphate phospho-alpha-D-ribosyl-transferase | ATP + PRPP -> Phosphoribosyl-ATP + PPi + H+ | cytosol | 2.4.2.17 | MBL8049344.1 | -
L-Histidinol-phosphate phosphohydrolase | H2O + L-histidinol-phosphate -> L-Histidinol + Phosphate | cytosol | 3.1.3.15 | MBL8049446.1 | -
L-Histidinol:NAD+ oxidoreductase | NAD + L-Histidinol <-> L-Histidinal + NADH + H+ | cytosol | 1.1.1.23 | MBL8049345.1 | -
L-Histidinal:NAD+ oxidoreductase | H2O + NAD + L-Histidinal -> NADH + 2 H+ + L-Histidine | cytosol | 1.1.1.23 | MBL8049345.1 | -
L-histidine ammonia-lyase (urocanate-forming) | L-Histidine -> Urocanate + NH3 | cytosol | 4.3.1.3 | MBL8047695.1 | -
4,5-Dihydro-4-oxo-5-imidazolepropanoate hydro-lyase | H+ + 4-Imidazolone-5-propanoate <-> H2O + Urocanate | cytosol | 4.2.1.49 | MBL8049124.1 | -
1-(5-phospho-D-ribosyl)-AMP 1,6-hydrolase | Phosphoribosyl-AMP + H2O <-> phosphoribosylformiminoaicar-phosphate | cytosol | 3.5.4.19 | MBL8049343.1 | -
4-imidazolone-5-propanoate amidohydrolase | 4-Imidazolone-5-propanoate + H2O + H+ -> N-Formimino-L-glutamate | cytosol | 3.5.2.7 | MBL8049216.1 | -
Imidazole-glycerol-3-phosphate synthase | phosphoribulosylformimino-AICAR-phosphate + L-Glutamine -> D-erythro-imidazol-glycerol-phosphate + L-Glutamate + 2 H+ + AICAR | cytosol | 2.4.2.-, 4.1.3.-, 4.3.2.10 | MBL8049347.1 or MBL8049348.1 | -
D-erythro-1-(Imidazol-4-yl)glycerol 3-phosphate hydro-lyase | D-erythro-imidazol-glycerol-phosphate -> H2O + imidazole acetol-phosphate | cytosol | 4.2.1.19 | MBL8049346.1 | -
Imidazole acetaldehyde:NAD+ oxidoreductase | Imidazole acetaldehyde + H2O + NAD -> 4-Imidazoleacetate + NADH + 2 H+ | cytosol | 1.2.1.3 | MBL8047244.1 | -

Genes: MBL8047060.1, MBL8047695.1, MBL8049344.1, MBL8049446.1, MBL8049345.1, MBL8049343.1, MBL8049216.1, MBL8049347.1, MBL8049348.1, MBL8047244.1, MBL8049124.1, MBL8049346.1, MBL8049110.1

Subsystem: Histidine metabolism